AGORA2 Bacillus cereus ISP2954: Geraniol degradation
Organism: Bacillus cereus ISP2954
3 reactions and 8 genes.

1. geranyl-diphosphate diphosphate-lyase [(3R)-linalool-forming]
   Geranyl diphosphate + H2O <=> (3R)-Linalool + Diphosphate  (cytosol)
   Genes: IGU_RS06260 or WP_000684765.1

2. geranial:NAD+ oxidoreductase
   H2O + NAD+ + trans-Citral <=> Geranic acid + 2 H+ + NADH  (cytosol)
   Genes: WP_000414843.1 or IGU_RS20635 or IGU_RS10275 or WP_000726549.1

3. 3-hydroxy-5-methylhex-4-enoyl-CoA:NAD+ oxidoreductase
   3-Hydroxy-5-methylhex-4-enoyl-CoA + NAD+ <=> 5-Methyl-3-oxo-4-hexenoyl-CoA + H+ + NADH  (cytosol)
   Genes: IGU_RS28185 or WP_000486378.1

Genes: IGU_RS06260, WP_000684765.1, WP_000414843.1, IGU_RS20635, IGU_RS10275, WP_000726549.1, IGU_RS28185, WP_000486378.1